Vitamin B2 metabolism in Citrobacter sp. 30_2
Subsystem of AGORA 1.03 Citrobacter sp. 30_2, a genome-scale metabolic model of Citrobacter sp. 30_2. It holds 14 reactions and 13 genes.

1. 3,4-Dihydroxy-2-butanone-4-phosphate synthase (DB4PS), EC 4.1.99.12
   D-ribulose 5-phosphate(2-) => 3,4-dihydroxy-2-butanone 4-phosphate + Formate + H+  (cytosol)
   Genes: 469595.3.peg.2382 and 469595.3.peg.2851

2. riboflavin synthase (RBFSa), EC 2.5.1.78, 2.5.1.9
   4-(1-D-Ribitylamino)-5-aminouracil + 3,4-dihydroxy-2-butanone 4-phosphate => 6,7-Dimethyl-8-(1-D-ribityl)lumazine + 2 H2O + phosphate  (cytosol)
   Genes: 469595.3.peg.1065

3. riboflavin synthase (RBFSb), EC 2.5.1.9
   2 6,7-Dimethyl-8-(1-D-ribityl)lumazine => 4-(1-D-Ribitylamino)-5-aminouracil + Riboflavin  (cytosol)
   Genes: 469595.3.peg.2043

4. Riboflavin Kinase (RBFK), EC 2.7.1.26
   ATP + Riboflavin => ADP + FMN + H+  (cytosol)
   Genes: 469595.3.peg.3331

5. FMN Adenylyltransferase (FMNAT), EC 2.7.7.2
   ATP + FMN + H+ => FAD + Diphosphate  (cytosol)
   Genes: 469595.3.peg.3331

6. FMN reductase (FMNRx), EC 1.5.1.-, 1.5.1.36, 1.5.1.39
   FMN + H+ + NADH => Reduced FMN + NAD+  (cytosol)
   Genes: 469595.3.peg.1573

7. FMN reductase (FMNRx2), EC 1.5.1.-, 1.5.1.38, 1.5.1.39
   FMN + H+ + NADPH => Reduced FMN + NADP+  (cytosol)
   Genes: 469595.3.peg.1508 or 469595.3.peg.1573

8. Ferroxidase (FERO), EC 1.16.3.1
   4 Fe2+ + 4 H+ + O2 => 4 Fe3+ + 2 H2O  (cytosol)
   Genes: 469595.3.peg.1466

9. GTP cyclohydrolase II (GTPCII)
   GTP + 3 H2O => 2,5-Diamino-6-hydroxy-4-(5-phosphoribosylamino)-pyrimidine + Formate + 2 H+ + Diphosphate  (cytosol)
   Genes: 469595.3.peg.2382

10. diaminohydroxyphosphoribosylaminopyrimidine deaminase (DHPPDA)
   2,5-Diamino-6-hydroxy-4-(5-phosphoribosylamino)-pyrimidine + H2O + H+ => 5-Amino-6-(5-phosphoribosylamino)uracil + Ammonium  (cytosol)
   Genes: 469595.3.peg.1064

11. 5-amino-6-(5-phosphoribosylamino)uracil reductase (APRAUR), EC 1.1.1.193
   5-Amino-6-(5-phosphoribosylamino)uracil + H+ + NADPH => 5-Amino-6-(5-phosphoribitylamino)uracil + NADP+  (cytosol)
   Genes: 469595.3.peg.1064

12. pyrimidine phosphatase (PMDPHT), EC 3.1.3.-, 3.1.3.104
   5-Amino-6-(5-phosphoribitylamino)uracil + H2O => 4-(1-D-Ribitylamino)-5-aminouracil + phosphate  (cytosol)

13. GTP diphosphokinase (GTPDPK), EC 2.7.6.5
   ATP + GTP => AMP + Guanosine 3-diphosphate 5-triphosphate + H+  (cytosol)
   Genes: 469595.3.peg.2626 or 469595.3.peg.3855

14. 5-Nucleotidase (dTMP) (NTD5_a), EC 3.1.3.35, 3.1.3.5, 3.1.3.89
   H2O + NMN => phosphate + N-Ribosylnicotinamide  (cytosol)
   Genes: 469595.3.peg.1138 or 469595.3.peg.4415